A KEGG organism pathway
Organism: Burkholderia pseudomallei MSHR511 (Prokaryotes > Bacteria > Betaproteobacteria > Burkholderia)
Derived from the reference map by orthology, which does not show that the pathway is active here.

Reaction sequence 1 (genes listed for only part of it):
(1) D-Erythrose 4-phosphate <=> 4-Phospho-D-erythronate. Reaction R01825. No gene is listed for this step.
(2) 4-Phospho-D-erythronate <=> 2-Oxo-3-hydroxy-4-phosphobutanoate. Reaction R04210. No gene is listed for this step.
(3) 2-Oxo-3-hydroxy-4-phosphobutanoate <=> O-Phospho-4-hydroxy-L-threonine. O-Phospho-4-hydroxy-L-threonine + 2-Oxoglutarate <=> 2-Oxo-3-hydroxy-4-phosphobutanoate + L-Glutamate (R05085, EC 2.6.1.52). Catalysed by phosphoserine aminotransferase: serC (BBQ_1113), serC (BBQ_784).
(4) O-Phospho-4-hydroxy-L-threonine => 2-Amino-3-oxo-4-phosphonooxybutyrate. O-Phospho-4-hydroxy-L-threonine + NAD+ <=> 2-Amino-3-oxo-4-phosphonooxybutyrate + NADH + H+ (R05681, EC 1.1.1.262). Catalysed by 4-hydroxythreonine-4-phosphate dehydrogenase: pdxA (BBQ_2767).
(5) 2-Amino-3-oxo-4-phosphonooxybutyrate => 3-Amino-2-oxopropyl phosphate. 2-Amino-3-oxo-4-phosphonooxybutyrate <=> 3-Amino-2-oxopropyl phosphate + CO2 (R07406, EC 1.1.1.262). Catalysed by 4-hydroxythreonine-4-phosphate dehydrogenase: pdxA.
(6) 3-Amino-2-oxopropyl phosphate => Pyridoxine phosphate. 3-Amino-2-oxopropyl phosphate + 1-Deoxy-D-xylulose 5-phosphate <=> Pyridoxine phosphate + Orthophosphate + 2 H2O (R05838, EC 2.6.99.2). Catalysed by pyridoxine 5-phosphate synthase: pdxJ (BBQ_881).
(7) Pyridoxine phosphate => Pyridoxal phosphate. Pyridoxine phosphate + Oxygen <=> Hydrogen peroxide + Pyridoxal phosphate (R00278, EC 1.4.3.5). Catalysed by pyridoxamine 5'-phosphate oxidase: pdxH (BBQ_2594).

Further reactions:
- O-Phospho-4-hydroxy-L-threonine => 4-Hydroxy-L-threonine. O-Phospho-4-hydroxy-L-threonine + H2O <=> 4-Hydroxy-L-threonine + Orthophosphate (R05086, EC 4.2.3.1). Catalysed by threonine synthase: thrC (BBQ_1347).
- Pyridoxal => Pyridoxal phosphate. ATP + Pyridoxal <=> ADP + Pyridoxal phosphate (R00174, EC 2.7.1.35). Catalysed by pyridoxine kinase: BBQ_909.
- Pyridoxine <=> Pyridoxal. Pyridoxine + Oxygen <=> Pyridoxal + Hydrogen peroxide (R01711, EC 1.4.3.5). Catalysed by pyridoxamine 5'-phosphate oxidase: pdxH.
- Pyridoxine => Pyridoxine phosphate. ATP + Pyridoxine <=> ADP + Pyridoxine phosphate (R01909, EC 2.7.1.35). Catalysed by pyridoxine kinase: BBQ_909.
- Pyridoxamine phosphate => Pyridoxal phosphate. Pyridoxamine phosphate + H2O + Oxygen <=> Pyridoxal phosphate + Ammonia + Hydrogen peroxide (R00277, EC 1.4.3.5). Catalysed by pyridoxamine 5'-phosphate oxidase: pdxH.
- Pyridoxamine <=> Pyridoxal. Pyridoxamine + H2O + Oxygen <=> Pyridoxal + Ammonia + Hydrogen peroxide (R01710, EC 1.4.3.5). Catalysed by pyridoxamine 5'-phosphate oxidase: pdxH.
- Pyridoxamine => Pyridoxamine phosphate. ATP + Pyridoxamine <=> ADP + Pyridoxamine phosphate (R02493, EC 2.7.1.35). Catalysed by pyridoxine kinase: BBQ_909.

This pathway is Vitamin B6 metabolism - Burkholderia pseudomallei MSHR511.
KEGG pathway bpsm00750
Class: Metabolism > Metabolism of cofactors and vitamins
